# Microbial metabolism in diverse environments - Streptococcus agalactiae GD201008-001 (serotype Ia)
KEGG pathway sgc01120
Organism: Streptococcus agalactiae GD201008-001 (serotype Ia) (Prokaryotes > Bacteria > Bacilli > Streptococcus)
Derived from the reference map by orthology, which does not show that the pathway is active here.
Class: Pathway map

Pentose phosphate pathway, non-oxidative phase, fructose-6P => ribose-5P (module M00007, complete in this genome)
(1) D-Fructose 6-phosphate + D-Glyceraldehyde 3-phosphate <=> D-Erythrose 4-phosphate + D-Xylulose 5-phosphate (R01067, EC 2.2.1.1). Catalysed by transketolase: tktB (A964_0212), tktB (A964_0213), tktB (A964_0286), tktB (A964_1653).
(2) D-Erythrose 4-phosphate + D-Fructose 6-phosphate <=> Sedoheptulose 7-phosphate + D-Glyceraldehyde 3-phosphate. Sedoheptulose 7-phosphate + D-Glyceraldehyde 3-phosphate <=> D-Erythrose 4-phosphate + D-Fructose 6-phosphate (R08575, EC 2.2.1.2). Catalysed by transaldolase: talB (A964_1654), talB (A964_1729).
(3) Sedoheptulose 7-phosphate + D-Glyceraldehyde 3-phosphate <=> D-Ribose 5-phosphate + D-Xylulose 5-phosphate (R01641, EC 2.2.1.1). Catalysed by transketolase: tktB.
(4) D-Xylulose 5-phosphate <=> D-Ribulose 5-phosphate. D-Ribulose 5-phosphate <=> D-Xylulose 5-phosphate (R01529, EC 5.1.3.1). Catalysed by ribulose-phosphate 3-epimerase: rpe (A964_1696).
(5) D-Ribulose 5-phosphate <=> D-Ribose 5-phosphate. D-Ribose 5-phosphate <=> D-Ribulose 5-phosphate (R01056, EC 5.3.1.6). Catalysed by ribose 5-phosphate isomerase A: rpiA (A964_1156).

Ascorbate degradation, ascorbate => D-xylulose-5P (module M00550, complete in this genome)
(1) Ascorbate <=> L-Ascorbate 6-phosphate. Protein N(pi)-phospho-L-histidine + Ascorbate <=> Protein histidine + L-Ascorbate 6-phosphate (R07671, EC 2.7.1.194). Catalysed by ascorbate PTS system EIIA or EIIAB component: sgaA (A964_1733); ascorbate PTS system EIIB component: sgaB (A964_0210), sgaB (A964_1734); ascorbate PTS system EIIC component: sgaT (A964_0211), sgaT (A964_1735).
(2) L-Ascorbate 6-phosphate <=> 3-Dehydro-L-gulonate 6-phosphate. L-Ascorbate 6-phosphate + H2O <=> 3-Dehydro-L-gulonate 6-phosphate (R07677, EC 3.1.1.-). Catalysed by L-ascorbate 6-phosphate lactonase: ulaG (A964_1720).
(3) 3-Dehydro-L-gulonate 6-phosphate <=> L-Xylulose 5-phosphate. 3-Dehydro-L-gulonate 6-phosphate + H+ <=> L-Xylulose 5-phosphate + CO2 (R07125, EC 4.1.1.85). Catalysed by 3-dehydro-L-gulonate-6-phosphate decarboxylase: sgbH (A964_1732).
(4) L-Xylulose 5-phosphate <=> L-Ribulose 5-phosphate. L-Ribulose 5-phosphate <=> L-Xylulose 5-phosphate (R03244, EC 5.1.3.22). Catalysed by L-ribulose-5-phosphate 3-epimerase: sgbU (A964_1731).
(5) L-Ribulose 5-phosphate <=> D-Xylulose 5-phosphate (R05850, EC 5.1.3.4). Catalysed by L-ribulose-5-phosphate 4-epimerase: araD (A964_1730).

Phosphate acetyltransferase-acetate kinase pathway, acetyl-CoA => acetate (module M00579, complete in this genome)
(1) Acetyl-CoA <=> Acetyl phosphate. Acetyl-CoA + Orthophosphate <=> CoA + Acetyl phosphate (R00230, EC 2.3.1.8). Catalysed by phosphate acetyltransferase: pta (A964_1063).
(2) Acetyl phosphate <=> Acetate. ATP + Acetate <=> ADP + Acetyl phosphate (R00315, EC 2.7.2.1). Catalysed by acetate kinase: ackA (A964_0184).

Reductive pentose phosphate cycle (Calvin cycle) (module M00165, partly present)
(1) CO2 + D-Ribulose 1,5-bisphosphate <=> 3-Phospho-D-glycerate. Reaction R00024. No gene is listed for this step.
(2) 3-Phospho-D-glycerate <=> 3-Phospho-D-glyceroyl phosphate. ATP + 3-Phospho-D-glycerate <=> ADP + 3-Phospho-D-glyceroyl phosphate (R01512, EC 2.7.2.3). Catalysed by phosphoglycerate kinase: pgk (A964_1686).
(3) 3-Phospho-D-glyceroyl phosphate <=> D-Glyceraldehyde 3-phosphate. D-Glyceraldehyde 3-phosphate + Orthophosphate + NAD+ <=> 3-Phospho-D-glyceroyl phosphate + NADH + H+ (R01061, EC 1.2.1.12). Catalysed by glyceraldehyde 3-phosphate dehydrogenase (phosphorylating): gapA (A964_1688).
(4) D-Glyceraldehyde 3-phosphate <=> Glycerone phosphate (R01015, EC 5.3.1.1). Catalysed by triosephosphate isomerase (TIM): tpiA (A964_0765).
(5) D-Glyceraldehyde 3-phosphate + Glycerone phosphate <=> D-Fructose 1,6-bisphosphate. D-Fructose 1,6-bisphosphate <=> Glycerone phosphate + D-Glyceraldehyde 3-phosphate (R01068, EC 4.1.2.13). Catalysed by fructose-bisphosphate aldolase, class II: fbaA (A964_0130).
(6) D-Fructose 1,6-bisphosphate <=> D-Fructose 6-phosphate. D-Fructose 1,6-bisphosphate + H2O <=> D-Fructose 6-phosphate + Orthophosphate (R00762, EC 3.1.3.11). Catalysed by fructose-1,6-bisphosphatase III: fbp3 (A964_0548).
(7) D-Fructose 6-phosphate + D-Glyceraldehyde 3-phosphate <=> D-Erythrose 4-phosphate + D-Xylulose 5-phosphate. Reaction R01067 (tktB), as in step 1 of module M00007.
(8) D-Erythrose 4-phosphate + Glycerone phosphate <=> Sedoheptulose 1,7-bisphosphate. Sedoheptulose 1,7-bisphosphate <=> Glycerone phosphate + D-Erythrose 4-phosphate (R01829, EC 4.1.2.13). Catalysed by fructose-bisphosphate aldolase, class II: fbaA.
(9) From the product of step 7: D-Erythrose 4-phosphate + D-Fructose 6-phosphate <=> Sedoheptulose 7-phosphate + D-Glyceraldehyde 3-phosphate. Reaction R08575 (talB), as in step 2 of module M00007.
(10) From the product of step 8: Sedoheptulose 1,7-bisphosphate <=> Sedoheptulose 7-phosphate. Reaction R01845. No gene is listed for this step.
(11) Sedoheptulose 7-phosphate + D-Glyceraldehyde 3-phosphate <=> D-Ribose 5-phosphate + D-Xylulose 5-phosphate. Reaction R01641 (tktB), as in step 3 of module M00007.
(12) D-Ribose 5-phosphate <=> D-Ribulose 5-phosphate. Reaction R01056 (rpiA), as in step 5 of module M00007.
(13) From the product of step 11: D-Xylulose 5-phosphate <=> D-Ribulose 5-phosphate. Reaction R01529 (rpe), as in step 4 of module M00007.
(14) D-Ribulose 5-phosphate <=> D-Ribulose 1,5-bisphosphate. Reaction R01523. No gene is listed for this step.

Pentose phosphate pathway (Pentose phosphate cycle) (module M00004, partly present)
(1) beta-D-Glucose 6-phosphate <=> D-Glucono-1,5-lactone 6-phosphate. Reaction R02736 or R10907. No gene is listed for this step.
(2) D-Glucono-1,5-lactone 6-phosphate <=> 6-Phospho-D-gluconate. Reaction R02035. No gene is listed for this step.
(3) 6-Phospho-D-gluconate <=> D-Ribulose 5-phosphate. Reaction R01528 or R10221. No gene is listed for this step.
(4) D-Ribulose 5-phosphate <=> D-Xylulose 5-phosphate. Reaction R01529 (rpe), as in step 4 of module M00007.
(5) From the product of step 3: D-Ribulose 5-phosphate <=> D-Ribose 5-phosphate. Reaction R01056 (rpiA), as in step 5 of module M00007.
(6) D-Ribose 5-phosphate + D-Xylulose 5-phosphate <=> Sedoheptulose 7-phosphate + D-Glyceraldehyde 3-phosphate. Reaction R01641 (tktB), as in step 3 of module M00007.
(7) Sedoheptulose 7-phosphate + D-Glyceraldehyde 3-phosphate <=> D-Erythrose 4-phosphate + D-Fructose 6-phosphate. Reaction R08575 (talB), as in step 2 of module M00007.
(8) D-Erythrose 4-phosphate + D-Xylulose 5-phosphate <=> D-Fructose 6-phosphate + D-Glyceraldehyde 3-phosphate. Reaction R01067 (tktB), as in step 1 of module M00007.
(9) D-Fructose 6-phosphate <=> alpha-D-Glucose 6-phosphate. alpha-D-Glucose 6-phosphate <=> D-Fructose 6-phosphate (R13199, EC 5.3.1.9). Catalysed by glucose-6-phosphate isomerase: A964_0408.
(10) alpha-D-Glucose 6-phosphate <=> beta-D-Glucose 6-phosphate (R02739, EC 5.3.1.9). Catalysed by glucose-6-phosphate isomerase: A964_0408.

Semi-phosphorylative Entner-Doudoroff pathway, gluconate => glycerate-3P (module M00308, partly present)
(1) D-Gluconic acid <=> 2-Dehydro-3-deoxy-D-gluconate. Reaction R01538. No gene is listed for this step.
(2) 2-Dehydro-3-deoxy-D-gluconate <=> 2-Dehydro-3-deoxy-6-phospho-D-gluconate. ATP + 2-Dehydro-3-deoxy-D-gluconate <=> ADP + 2-Dehydro-3-deoxy-6-phospho-D-gluconate (R01541, EC 2.7.1.45). Catalysed by 2-dehydro-3-deoxygluconokinase: kdgK (A964_0696).
(3) 2-Dehydro-3-deoxy-6-phospho-D-gluconate <=> D-Glyceraldehyde 3-phosphate + Pyruvate (R05605, EC 4.1.2.14). Catalysed by 2-dehydro-3-deoxyphosphogluconate aldolase / (4S)-4-hydroxy-2-oxoglutarate aldolase: eda (A964_0699).
(4) D-Glyceraldehyde 3-phosphate <=> 3-Phospho-D-glyceroyl phosphate. Reaction R01061 (gapA), as in step 3 of module M00165.
(5) 3-Phospho-D-glyceroyl phosphate <=> 3-Phospho-D-glycerate. Reaction R01512 (pgk), as in step 2 of module M00165.

C4-dicarboxylic acid cycle, NADP - malic enzyme type (module M00172, partly present)
(1) Phosphoenolpyruvate <=> Oxaloacetate. Orthophosphate + Oxaloacetate <=> H2O + Phosphoenolpyruvate + CO2 (R00345, EC 4.1.1.31). Catalysed by phosphoenolpyruvate carboxylase: ppc (A964_0762).
(2) Oxaloacetate <=> (S)-Malate. Reaction R00343. No gene is listed for this step.
(3) (S)-Malate <=> Pyruvate + CO2. Reaction R00216. No gene is listed for this step.
(4) Pyruvate <=> Phosphoenolpyruvate. ATP + Pyruvate + Orthophosphate <=> AMP + Phosphoenolpyruvate + Diphosphate (R00206, EC 2.7.9.1). Catalysed by pyruvate, orthophosphate dikinase: ppdK (A964_1574).

Further reactions
- Acetyl-CoA <=> Malonyl-CoA. ATP + Acetyl-CoA + HCO3- <=> ADP + Orthophosphate + Malonyl-CoA (R00742, EC 6.4.1.2). Catalysed by acetyl-CoA carboxylase, biotin carboxylase subunit: accC (A964_0358); acetyl-CoA carboxylase carboxyl transferase subunit alpha: accA (A964_0360); acetyl-CoA carboxylase carboxyl transferase subunit beta: accD (A964_0359); acetyl-CoA carboxylase biotin carboxyl carrier protein: bccP (A964_0356).
- (S)-3-Hydroxybutanoyl-CoA <=> Acetoacetyl-CoA. (S)-3-Hydroxybutanoyl-CoA + NAD+ <=> Acetoacetyl-CoA + NADH + H+ (R01975, EC 1.1.1.35). Catalysed by 3-hydroxyacyl-CoA dehydrogenase: paaH (A964_1577).
- Acetoacetyl-CoA <=> Acetyl-CoA. 2 Acetyl-CoA <=> CoA + Acetoacetyl-CoA (R00238, EC 2.3.1.9). Catalysed by acetyl-CoA C-acetyltransferase: atoB (A964_0496).
- Catechol <=> 2-Hydroxymuconate semialdehyde. Catechol + Oxygen <=> 2-Hydroxymuconate semialdehyde (R00816, EC 1.13.11.2). Catalysed by catechol 2,3-dioxygenase: A964_1926.
- 2-Hydroxymuconate <=> gamma-Oxalocrotonate (R03966, EC 5.3.2.6). Catalysed by 4-oxalocrotonate tautomerase: A964_1051.
- Acetaldehyde <=> Acetyl-CoA. Acetaldehyde + CoA + NAD+ <=> Acetyl-CoA + NADH + H+ (R00228, EC 1.2.1.10). Catalysed by acetaldehyde dehydrogenase / alcohol dehydrogenase: adhE (A964_0052).
- 4-Methylcatechol <=> 2-Hydroxy-5-methyl-cis,cis-muconic semialdehyde. 4-Methylcatechol + Oxygen <=> 2-Hydroxy-5-methyl-cis,cis-muconic semialdehyde (R05295, EC 1.13.11.2). Catalysed by catechol 2,3-dioxygenase: A964_1926.
- 2-Hydroxy-5-methyl-cis,cis-muconate <=> 2-Oxo-5-methyl-cis-muconate (R05389, EC 5.3.2.6). Catalysed by 4-oxalocrotonate tautomerase: A964_1051.
- 2-Oxoglutarate <=> L-Glutamate. L-Glutamate + NADP+ + H2O <=> 2-Oxoglutarate + Ammonia + NADPH + H+ (R00248, EC 1.4.1.4). Catalysed by glutamate dehydrogenase (NADP+): gdhA (A964_1249).
- 5-Oxopentanoate <=> Glutarate. 5-Oxopentanoate + NAD+ + H2O <=> Glutarate + NADH + H+ (R02401, EC 1.2.1.20). Catalysed by succinate-semialdehyde dehydrogenase / glutarate-semialdehyde dehydrogenase: gabD (A964_1099).
- Glycine <=> L-Serine. 5,10-Methylenetetrahydrofolate + Glycine + H2O <=> Tetrahydrofolate + L-Serine (R00945, EC 2.1.2.1). Catalysed by glycine hydroxymethyltransferase: glyA (A964_1046).
- D-Glycerate <=> 2-Phospho-D-glycerate. D-Glycerate + ATP <=> 2-Phospho-D-glycerate + ADP (R08572, EC 2.7.1.165). Catalysed by glycerate 2-kinase: glxK (A964_0797).
- 2-Phospho-D-glycerate <=> Phosphoenolpyruvate. 2-Phospho-D-glycerate <=> Phosphoenolpyruvate + H2O (R00658, EC 4.2.1.11). Catalysed by enolase 1/2/3: eno (A964_0597).
- (3S)-3-Hydroxyadipyl-CoA <=> 3-Oxoadipyl-CoA. (3S)-3-Hydroxyadipyl-CoA + NAD+ <=> 3-Oxoadipyl-CoA + NADH + H+ (R06941, EC 1.1.1.157, 1.1.1.35). Catalysed by 3-hydroxyacyl-CoA dehydrogenase: paaH.
- Formate + Tetrahydrofolate <=> 10-Formyltetrahydrofolate. Tetrahydrofolate + Formate + ATP <=> ADP + Orthophosphate + 10-Formyltetrahydrofolate (R00943, EC 6.3.4.3). Catalysed by formate--tetrahydrofolate ligase: fhs (A964_1030).
- 10-Formyltetrahydrofolate <=> 5,10-Methenyltetrahydrofolate. 5,10-Methenyltetrahydrofolate + H2O <=> 10-Formyltetrahydrofolate + H+ (R01655, EC 3.5.4.9). Catalysed by methylenetetrahydrofolate dehydrogenase (NADP+) / methenyltetrahydrofolate cyclohydrolase: folD (A964_0525).
- 5,10-Methenyltetrahydrofolate <=> 5,10-Methylenetetrahydrofolate. 5,10-Methylenetetrahydrofolate + NADP+ <=> 5,10-Methenyltetrahydrofolate + NADPH (R01220, EC 1.5.1.5). Catalysed by methylenetetrahydrofolate dehydrogenase (NADP+) / methenyltetrahydrofolate cyclohydrolase: folD.
- 5,10-Methylenetetrahydrofolate <=> 5-Methyltetrahydrofolate. 5-Methyltetrahydrofolate + NAD+ <=> 5,10-Methylenetetrahydrofolate + NADH + H+ (R07168, EC 1.5.1.54). Catalysed by methionine synthase / methylenetetrahydrofolate reductase (NADH): mmuM (A964_1896).
- L-Aspartate <=> 4-Phospho-L-aspartate. ATP + L-Aspartate <=> ADP + 4-Phospho-L-aspartate (R00480, EC 2.7.2.4). Catalysed by aspartate kinase: lysC (A964_0346).
- 4-Phospho-L-aspartate <=> L-Aspartate 4-semialdehyde. L-Aspartate 4-semialdehyde + Orthophosphate + NADP+ <=> 4-Phospho-L-aspartate + NADPH + H+ (R02291, EC 1.2.1.11). Catalysed by aspartate-semialdehyde dehydrogenase: asd (A964_1027).
- D-Galacturonate <=> D-Tagaturonate (R01983, EC 5.3.1.12). Catalysed by glucuronate isomerase: uxaC (A964_0700).
- D-Fructose 6-phosphate <=> D-Fructose 1,6-bisphosphate. ATP + D-Fructose 6-phosphate <=> ADP + D-Fructose 1,6-bisphosphate (R00756, EC 2.7.1.11). Catalysed by 6-phosphofructokinase 1: pfk (A964_0919).
- Pyruvate <=> Phosphoenolpyruvate. ATP + Pyruvate <=> ADP + Phosphoenolpyruvate (R00200, EC 2.7.1.40). Catalysed by pyruvate kinase: A964_0920.
- Pyruvate <=> Acetyl-CoA. Pyruvate + CoA + NAD+ <=> Acetyl-CoA + CO2 + NADH + H+ (R00209, EC 1.2.1.104). Catalysed by pyruvate dehydrogenase E1 component subunit alpha: pdhA (A964_0881); pyruvate dehydrogenase E1 component subunit beta: pdhB (A964_0882); dihydrolipoyl dehydrogenase: pdhD (A964_0884); pyruvate dehydrogenase E2 component (dihydrolipoyllysine-residue acetyltransferase): aceF (A964_0883).
- Pyruvate <=> Acetyl-CoA. Acetyl-CoA + Formate <=> CoA + Pyruvate (R00212, EC 2.3.1.54). Catalysed by formate C-acetyltransferase: pflD (A964_1632).
- Succinate semialdehyde <=> Succinate. Succinate semialdehyde + NAD+ + H2O <=> Succinate + NADH + H+ (R00713, EC 1.2.1.16). Catalysed by succinate-semialdehyde dehydrogenase / glutarate-semialdehyde dehydrogenase: gabD.
- Succinate semialdehyde <=> Succinate. Succinate semialdehyde + NADP+ + H2O <=> Succinate + NADPH + H+ (R00714, EC 1.2.1.16, 1.2.1.79). Catalysed by succinate-semialdehyde dehydrogenase / glutarate-semialdehyde dehydrogenase: gabD.
- (S)-3-Hydroxybutanoyl-CoA <=> Acetoacetyl-CoA. (S)-3-Hydroxybutanoyl-CoA + NADP+ <=> Acetoacetyl-CoA + NADPH + H+ (R01976, EC 1.1.1.157). Catalysed by 3-hydroxybutyryl-CoA dehydrogenase: paaH.
- 2-Oxoglutarate <=> Succinyl-CoA. 2-Oxoglutarate + CoA + NAD+ <=> Succinyl-CoA + CO2 + NADH + H+ (R08549, EC 1.2.1.105). Catalysed by dihydrolipoyl dehydrogenase: pdhD.
- 3-Phospho-D-glycerate <=> 3-Phosphonooxypyruvate. 3-Phospho-D-glycerate + NAD+ <=> 3-Phosphonooxypyruvate + NADH + H+ (R01513, EC 1.1.1.95). Catalysed by D-3-phosphoglycerate dehydrogenase / 2-oxoglutarate reductase: serA (A964_1475).
- D-Glyceraldehyde 3-phosphate <=> 3-Phospho-D-glycerate. D-Glyceraldehyde 3-phosphate + NADP+ + H2O <=> 3-Phospho-D-glycerate + NADPH + H+ (R01058, EC 1.2.1.9). Catalysed by glyceraldehyde-3-phosphate dehydrogenase (NADP+): gapN (A964_0826).
- D-Fructose 6-phosphate <=> D-Erythrose 4-phosphate. D-Fructose 6-phosphate + Orthophosphate <=> Acetyl phosphate + D-Erythrose 4-phosphate + H2O (R00761, EC 4.1.2.22). Catalysed by xylulose-5-phosphate/fructose-6-phosphate phosphoketolase: A964_1719.
- D-Ribose 5-phosphate <=> 5-Phospho-alpha-D-ribose 1-diphosphate. ATP + D-Ribose 5-phosphate <=> AMP + 5-Phospho-alpha-D-ribose 1-diphosphate (R01049, EC 2.7.6.1). Catalysed by ribose-phosphate pyrophosphokinase: prsA (A964_0017), prsA (A964_1068).
- L-Serine <=> O-Acetyl-L-serine. L-Serine + Acetyl-CoA <=> O-Acetyl-L-serine + CoA (R00586, EC 2.3.1.30). Catalysed by serine O-acetyltransferase: cysE (A964_0218).
- Hydrogen sulfide + O-Acetyl-L-serine <=> Acetate + L-Cysteine. O-Acetyl-L-serine + Hydrogen sulfide <=> L-Cysteine + Acetate (R00897, EC 2.5.1.47). Catalysed by cysteine synthase: cysK (A964_0341).
- L-Serine <=> 5,10-Methylenetetrahydromethanopterin. L-Serine + 5,6,7,8-Tetrahydromethanopterin <=> 5,10-Methylenetetrahydromethanopterin + Glycine + H2O (R09099, EC 2.1.2.1). Catalysed by glycine hydroxymethyltransferase: glyA.
- 2-Phospho-D-glycerate <=> 3-Phospho-D-glycerate (R01518, EC 5.4.2.11). Catalysed by 2,3-bisphosphoglycerate-dependent phosphoglycerate mutase: gpmA (A964_0766).
- alpha-D-Glucose 6-phosphate <=> beta-D-Fructose 6-phosphate (R02740, EC 5.3.1.9). Catalysed by glucose-6-phosphate isomerase: A964_0408.
- 2,3-Dihydroxytoluene <=> 2-Hydroxy-6-keto-2,4-heptadienoate. 2,3-Dihydroxytoluene + Oxygen <=> 2-Hydroxy-6-keto-2,4-heptadienoate (R04089, EC 1.13.11.2). Catalysed by catechol 2,3-dioxygenase: A964_1926.
- Ammonia <=> L-Glutamine. ATP + L-Glutamate + Ammonia <=> ADP + Orthophosphate + L-Glutamine (R00253, EC 6.3.1.2). Catalysed by glutamine synthetase: glnA (A964_1683).
- Acrylic acid <=> Acrylamide. Acrylic acid + Ammonia <=> Acrylamide + H2O (R05551, EC 3.5.1.4). Catalysed by amidase: A964_1386, amiE (A964_1517).
- 3'-Phosphoadenylyl sulfate <=> Adenylyl sulfate. 3'-Phosphoadenylyl sulfate + H2O <=> Adenylyl sulfate + Orthophosphate (R00508, EC 3.1.3.7). Catalysed by bifunctional oligoribonuclease and PAP phosphatase NrnA: A964_0571.
- Carbamoyl phosphate <=> Ammonia + CO2. ATP + Ammonia + HCO3- <=> ADP + Carbamoyl phosphate + H2O (R00150, EC 2.7.2.2). Catalysed by carbamate kinase: arcC (A964_1972), arcC (A964_2014).
- D-Glucose 1-phosphate <=> UDP-glucose. UTP + D-Glucose 1-phosphate <=> Diphosphate + UDP-glucose (R00289, EC 2.7.7.9). Catalysed by UTP--glucose-1-phosphate uridylyltransferase: galU (A964_0412).
- O-Phospho-L-serine <=> L-Serine. O-Phospho-L-serine + H2O <=> L-Serine + Orthophosphate (R00582, EC 3.1.3.3). Catalysed by phosphoserine phosphatase: serB (A964_0594).
- (R)-Lactate <=> Pyruvate. (R)-Lactate + NAD+ <=> Pyruvate + NADH + H+ (R00704, EC 1.1.1.28). Catalysed by D-lactate dehydrogenase: ldhA (A964_0693).
- Ethanol <=> Acetaldehyde. Ethanol + NAD+ <=> Acetaldehyde + NADH + H+ (R00754, EC 1.1.1.1). Catalysed by acetaldehyde dehydrogenase / alcohol dehydrogenase: adhE; alcohol dehydrogenase, propanol-preferring: adhP (A964_0053).
- D-Fructose 1-phosphate <=> Glycerone phosphate. D-Fructose 1-phosphate <=> Glycerone phosphate + D-Glyceraldehyde (R02568, EC 4.1.2.13). Catalysed by fructose-bisphosphate aldolase, class II: fbaA.
- alpha-D-Glucose <=> beta-D-Glucose (R01602, EC 5.1.3.3). Catalysed by aldose 1-epimerase: A964_0467.
- beta-D-Glucose <=> beta-D-Glucose 6-phosphate. ATP + beta-D-Glucose <=> ADP + beta-D-Glucose 6-phosphate (R01600, EC 2.7.1.2). Catalysed by glucokinase: glk (A964_0501).
- alpha-D-Glucose <=> alpha-D-Glucose 6-phosphate. ATP + alpha-D-Glucose <=> ADP + alpha-D-Glucose 6-phosphate (R01786, EC 2.7.1.2). Catalysed by glucokinase: glk.
- D-Glucose 1-phosphate <=> alpha-D-Glucose 6-phosphate (R00959, EC 5.4.2.2). Catalysed by phosphoglucomutase: manB (A964_0524), pgm (A964_1041).
- Butanal <=> Butanoyl-CoA. Butanal + CoA + NAD+ <=> Butanoyl-CoA + NADH + H+ (R01172, EC 1.2.1.10). Catalysed by acetaldehyde dehydrogenase / alcohol dehydrogenase: adhE.
- Benzoyl phosphate <=> Benzoate. Benzoyl phosphate + H2O <=> Benzoate + Orthophosphate (R01421, EC 3.6.1.7). Catalysed by acylphosphatase: acyP (A964_1513).
- D-Glucuronate <=> D-Fructuronate (R01482, EC 5.3.1.12). Catalysed by glucuronate isomerase: uxaC.
- L-Homoserine <=> O-Phospho-L-homoserine. ATP + L-Homoserine <=> ADP + O-Phospho-L-homoserine (R01771, EC 2.7.1.39). Catalysed by homoserine kinase: thrB1 (A964_1090).
- O-Phospho-L-homoserine <=> L-Threonine. O-Phospho-L-homoserine + H2O <=> L-Threonine + Orthophosphate (R01466, EC 4.2.3.1). Catalysed by threonine synthase: thrC (A964_0054).
- L-Threonine <=> Glycine. L-Threonine <=> Glycine + Acetaldehyde (R00751, EC 4.1.2.48). Catalysed by threonine aldolase: ltaE (A964_1676).
- L-Homoserine <=> L-Aspartate 4-semialdehyde. L-Homoserine + NAD+ <=> L-Aspartate 4-semialdehyde + NADH + H+ (R01773, EC 1.1.1.3). Catalysed by homoserine dehydrogenase: A964_1091.
- L-Homoserine <=> L-Aspartate 4-semialdehyde. L-Homoserine + NADP+ <=> L-Aspartate 4-semialdehyde + NADPH + H+ (R01775, EC 1.1.1.3). Catalysed by homoserine dehydrogenase: A964_1091.
- L-Rhamnulose 1-phosphate <=> (S)-Lactaldehyde + Glycerone phosphate. L-Rhamnulose 1-phosphate <=> Glycerone phosphate + (S)-Lactaldehyde (R02263, EC 4.1.2.19). Catalysed by rhamnulose-1-phosphate aldolase: rhaD (A964_0454).
- (S)-Lactate <=> Pyruvate. (S)-Lactate + NAD+ <=> Pyruvate + NADH + H+ (R00703, EC 1.1.1.27). Catalysed by L-lactate dehydrogenase: A964_0131, ldh (A964_0937).
- N-Succinyl-LL-2,6-diaminoheptanedioate <=> LL-2,6-Diaminoheptanedioate. N-Succinyl-LL-2,6-diaminoheptanedioate + H2O <=> Succinate + LL-2,6-Diaminoheptanedioate (R02734, EC 3.5.1.18). Catalysed by succinyl-diaminopimelate desuccinylase: dapE (A964_1546).
- D-Fructose <=> D-Fructose 1-phosphate. Protein N(pi)-phospho-L-histidine + D-Fructose <=> Protein histidine + D-Fructose 1-phosphate (R03232, EC 2.7.1.202). Catalysed by fructose PTS system EIIA component: fruB (A964_1657); fructose PTS system EIIB component: fruA (A964_1658); fructose PTS system EIIBC or EIIC component: fruB (A964_1260), fruA (A964_1656).
- 2-Carboxy-2,5-dihydro-5-oxofuran-2-acetate <=> 2-Oxo-2,3-dihydrofuran-5-acetate. 2-Carboxy-2,5-dihydro-5-oxofuran-2-acetate <=> 2-Oxo-2,3-dihydrofuran-5-acetate + CO2 (R03470, EC 4.1.1.44). Catalysed by 4-carboxymuconolactone decarboxylase: pcaC (A964_0435).
- D-Allulose 6-phosphate <=> D-Fructose 6-phosphate (R09031, EC 5.1.3.-). Catalysed by D-allulose-6-phosphate 3-epimerase: A964_1655.
- 3-Hydroxy-5-methylhex-4-enoyl-CoA <=> 5-Methyl-3-oxo-4-hexenoyl-CoA. 3-Hydroxy-5-methylhex-4-enoyl-CoA + NAD+ <=> 5-Methyl-3-oxo-4-hexenoyl-CoA + NADH + H+ (R08094, EC 1.1.1.35). Catalysed by 3-hydroxyacyl-CoA dehydrogenase: paaH.
- O-Phospho-L-serine <=> 3-Phosphonooxypyruvate. O-Phospho-L-serine + 2-Oxoglutarate <=> 3-Phosphonooxypyruvate + L-Glutamate (R04173, EC 2.6.1.52). Catalysed by phosphoserine aminotransferase: serC (A964_1477).
- 3-Sulfocatechol <=> 2-Hydroxymuconate. 3-Sulfocatechol + Oxygen + H2O <=> 2-Hydroxymuconate + Sulfite (R07795, EC 1.13.11.2). Catalysed by catechol 2,3-dioxygenase: A964_1926.
- trans-3-Chloro-2-propene-1-ol <=> trans-3-Chloroallyl aldehyde. trans-3-Chloro-2-propene-1-ol + NAD+ <=> trans-3-Chloroallyl aldehyde + NADH + H+ (R05233, EC 1.1.1.1). Catalysed by acetaldehyde dehydrogenase / alcohol dehydrogenase: adhE; alcohol dehydrogenase, propanol-preferring: adhP.
- cis-3-Chloro-2-propene-1-ol <=> cis-3-Chloroallyl aldehyde. cis-3-Chloro-2-propene-1-ol + NAD+ <=> cis-3-Chloroallyl aldehyde + NADH + H+ (R05234, EC 1.1.1.1). Catalysed by acetaldehyde dehydrogenase / alcohol dehydrogenase: adhE; alcohol dehydrogenase, propanol-preferring: adhP.
- 3-Vinylcatechol <=> 2-Hydroxy-6-oxoocta-2,4,7-trienoate. 3-Vinylcatechol + Oxygen <=> 2-Hydroxy-6-oxoocta-2,4,7-trienoate (R05404, EC 1.13.11.2). Catalysed by catechol 2,3-dioxygenase: A964_1926.
- 4-Chlorocatechol <=> 5-Chloro-2-hydroxymuconic semialdehyde. 4-Chlorocatechol + Oxygen <=> 5-Chloro-2-hydroxymuconic semialdehyde (R05406, EC 1.13.11.2). Catalysed by catechol 2,3-dioxygenase: A964_1926.
- D-Mannonate <=> 2-Dehydro-3-deoxy-D-gluconate. D-Mannonate <=> 2-Dehydro-3-deoxy-D-gluconate + H2O (R05606, EC 4.2.1.8). Catalysed by mannonate dehydratase: uxuA (A964_0701).
- 1-Hydroxymethylnaphthalene <=> 1-Naphthaldehyde. 1-Hydroxymethylnaphthalene + NAD+ <=> 1-Naphthaldehyde + NADH + H+ (R06917, EC 1.1.1.1). Catalysed by acetaldehyde dehydrogenase / alcohol dehydrogenase: adhE; alcohol dehydrogenase, propanol-preferring: adhP.
- (2-Naphthyl)methanol <=> 2-Naphthaldehyde. (2-Naphthyl)methanol + NAD+ <=> 2-Naphthaldehyde + NADH + H+ (R06927, EC 1.1.1.1). Catalysed by acetaldehyde dehydrogenase / alcohol dehydrogenase: adhE; alcohol dehydrogenase, propanol-preferring: adhP.
- 2-Phenylacetamide <=> Phenylacetic acid. 2-Phenylacetamide + H2O <=> Phenylacetic acid + Ammonia (R02540, EC 3.5.1.4). Catalysed by amidase: A964_1386, amiE.
- Benzamide <=> Benzoate. Benzamide + H2O <=> Benzoate + Ammonia (R05590, EC 3.5.1.4). Catalysed by amidase: A964_1386, amiE.
- scyllo-Inositol <=> 2,4,6/3,5-Pentahydroxycyclohexanone. scyllo-Inositol + NADP+ <=> 2,4,6/3,5-Pentahydroxycyclohexanone + NADPH + H+ (R09954, EC 1.1.1.-). Catalysed by scyllo-inositol 2-dehydrogenase (NADP+): A964_1448.

Modules complete in this genome
- Pentose phosphate pathway, non-oxidative phase, fructose-6P => ribose-5P (M00007)
- Ascorbate degradation, ascorbate => D-xylulose-5P (M00550)
- Phosphate acetyltransferase-acetate kinase pathway, acetyl-CoA => acetate (M00579)
